Transport, extracellular in an organism or community that the file does not name (part 1 of 4)
Subsystem of Skeletal Muscle ['T1(81414)'] (ACabbia/tissueModels-distance), a genome-scale metabolic model of an organism or community that the file does not name. It holds 613 reactions and 147 genes.
The model file names no subsystems; reactions are grouped by the subsystem or pathway that their identifiers have in BiGG, VMH, KEGG or MetaCyc, so a group may be only a fragment of its pathway.

1. Hydrolysis of glycylsarcosine for uptake (GLYSARCNc)
   Glycylsarcosine + H2O <=> glycine + sarcosine  (cytoplasm)
   Genes: HGNC:2073

2. Y+LAT2 Utilized transport (r1687)
   L-alanine [extracellular space] + glycine [cytoplasm] + sodium(1+) [extracellular space] => L-alanine [cytoplasm] + glycine [extracellular space] + sodium(1+) [cytoplasm]
   Genes: HGNC:11064

3. L-alanine/L-cysteine Na-dependent exchange (Cys-L in) (CYSALANaEx)
   L-alanine [cytoplasm] + L-cysteine [extracellular space] + sodium(1+) [extracellular space] => L-alanine [extracellular space] + L-cysteine [cytoplasm] + sodium(1+) [cytoplasm]
   Genes: HGNC:10942 or HGNC:10943

4. L-alanine/L-cysteine Na-dependent exchange (Ala-L in) (ALACYSNaEx)
   L-alanine [extracellular space] + L-cysteine [cytoplasm] + sodium(1+) [extracellular space] => L-alanine [cytoplasm] + L-cysteine [extracellular space] + sodium(1+) [cytoplasm]
   Genes: HGNC:10942 or HGNC:10943

5. L-alanine/L-serine Na-dependent exchange (Ser-L in) (SERALANaEx)
   L-alanine [cytoplasm] + sodium(1+) [extracellular space] + L-serine [extracellular space] => L-alanine [extracellular space] + sodium(1+) [cytoplasm] + L-serine [cytoplasm]
   Genes: HGNC:10942 or HGNC:10943

6. L-alanine/L-serine Na-dependent exchange (Ala-L in) (ALASERNaEx)
   L-alanine [extracellular space] + sodium(1+) [extracellular space] + L-serine [cytoplasm] => L-alanine [cytoplasm] + sodium(1+) [cytoplasm] + L-serine [extracellular space]
   Genes: HGNC:10942 or HGNC:10943

7. L-alanine/L-threonine Na-dependent exchange (Thr-L in) (THRALANaEx)
   L-alanine [cytoplasm] + sodium(1+) [extracellular space] + L-threonine [extracellular space] => L-alanine [extracellular space] + sodium(1+) [cytoplasm] + L-threonine [cytoplasm]
   Genes: HGNC:10942 or HGNC:10943

8. Alanine-Sodium symporter (ALAt4)
   L-alanine [extracellular space] + sodium(1+) [extracellular space] => L-alanine [cytoplasm] + sodium(1+) [cytoplasm]
   Genes: HGNC:11047 or HGNC:11057 or HGNC:11060 or HGNC:11061 or HGNC:13447 or HGNC:13448 or (HGNC:13557 and HGNC:27960) or HGNC:14679 or (HGNC:27960 and HGNC:29437)

9. Y+LAT2 Utilized transport (r1672)
   L-alanine [cytoplasm] + glycine [extracellular space] + sodium(1+) [extracellular space] => L-alanine [extracellular space] + glycine [cytoplasm] + sodium(1+) [cytoplasm]
   Genes: HGNC:11064

10. L-alanine/L-threonine Na-dependent exchange (Ala-L in) (ALATHRNaEx)
   L-alanine [extracellular space] + sodium(1+) [extracellular space] + L-threonine [cytoplasm] => L-alanine [cytoplasm] + sodium(1+) [cytoplasm] + L-threonine [extracellular space]
   Genes: HGNC:10942 or HGNC:10943

11. Y+LAT2 Utilized transport (r1733)
   L-alanine [cytoplasm] + L-methionine [extracellular space] + sodium(1+) [extracellular space] => L-alanine [extracellular space] + L-methionine [cytoplasm] + sodium(1+) [cytoplasm]
   Genes: HGNC:11064

12. Y+LAT2 Utilized transport (r1690)
   L-alanine [extracellular space] + L-methionine [cytoplasm] + sodium(1+) [extracellular space] => L-alanine [cytoplasm] + L-methionine [extracellular space] + sodium(1+) [cytoplasm]
   Genes: HGNC:11064

13. Y+LAT2 Utilized transport (r1748)
   L-alanine [cytoplasm] + sodium(1+) [extracellular space] + L-tryptophan [extracellular space] => L-alanine [extracellular space] + sodium(1+) [cytoplasm] + L-tryptophan [cytoplasm]
   Genes: HGNC:11064

14. Y+LAT2 Utilized transport (r1691)
   L-alanine [extracellular space] + sodium(1+) [extracellular space] + L-tryptophan [cytoplasm] => L-alanine [cytoplasm] + sodium(1+) [cytoplasm] + L-tryptophan [extracellular space]
   Genes: HGNC:11064

15. Y+LAT2 Utilized transport (r1763)
   L-alanine [cytoplasm] + sodium(1+) [extracellular space] + L-phenylalanine [extracellular space] => L-alanine [extracellular space] + sodium(1+) [cytoplasm] + L-phenylalanine [cytoplasm]
   Genes: HGNC:11064

16. Y+LAT2 Utilized transport (r1692)
   L-alanine [extracellular space] + sodium(1+) [extracellular space] + L-phenylalanine [cytoplasm] => L-alanine [cytoplasm] + sodium(1+) [cytoplasm] + L-phenylalanine [extracellular space]
   Genes: HGNC:11064

17. Y+LAT2 Utilized transport (r1778)
   L-alanine [cytoplasm] + sodium(1+) [extracellular space] + L-tyrosine [extracellular space] => L-alanine [extracellular space] + sodium(1+) [cytoplasm] + L-tyrosine [cytoplasm]
   Genes: HGNC:11064

18. Y+LAT2 Utilized transport (r1693)
   L-alanine [extracellular space] + sodium(1+) [extracellular space] + L-tyrosine [cytoplasm] => L-alanine [cytoplasm] + sodium(1+) [cytoplasm] + L-tyrosine [extracellular space]
   Genes: HGNC:11064

19. Y+LAT2 Utilized transport (r1808)
   L-alanine [cytoplasm] + L-leucine [extracellular space] + sodium(1+) [extracellular space] => L-alanine [extracellular space] + L-leucine [cytoplasm] + sodium(1+) [cytoplasm]
   Genes: HGNC:11064

20. Y+LAT2 Utilized transport (r1695)
   L-alanine [extracellular space] + L-leucine [cytoplasm] + sodium(1+) [extracellular space] => L-alanine [cytoplasm] + L-leucine [extracellular space] + sodium(1+) [cytoplasm]
   Genes: HGNC:11064

21. Y+LAT2 Utilized transport (r1823)
   L-alanine [cytoplasm] + sodium(1+) [extracellular space] + L-proline [extracellular space] => L-alanine [extracellular space] + sodium(1+) [cytoplasm] + L-proline [cytoplasm]
   Genes: HGNC:11064

22. Y+LAT2 Utilized transport (r1696)
   L-alanine [extracellular space] + sodium(1+) [extracellular space] + L-proline [cytoplasm] => L-alanine [cytoplasm] + sodium(1+) [cytoplasm] + L-proline [extracellular space]
   Genes: HGNC:11064

23. Y+LAT2 Utilized transport (r1853)
   L-alanine [cytoplasm] + sodium(1+) [extracellular space] + L-valine [extracellular space] => L-alanine [extracellular space] + sodium(1+) [cytoplasm] + L-valine [cytoplasm]
   Genes: HGNC:11064

24. Y+LAT2 Utilized transport (r1698)
   L-alanine [extracellular space] + sodium(1+) [extracellular space] + L-valine [cytoplasm] => L-alanine [cytoplasm] + sodium(1+) [cytoplasm] + L-valine [extracellular space]
   Genes: HGNC:11064

25. Y+LAT2 Utilized transport (r1883)
   L-alanine [cytoplasm] + L-homoserine [extracellular space] + sodium(1+) [extracellular space] => L-alanine [extracellular space] + L-homoserine [cytoplasm] + sodium(1+) [cytoplasm]
   Genes: HGNC:11064

26. Y+LAT2 Utilized transport (r1700)
   L-alanine [extracellular space] + L-homoserine [cytoplasm] + sodium(1+) [extracellular space] => L-alanine [cytoplasm] + L-homoserine [extracellular space] + sodium(1+) [cytoplasm]
   Genes: HGNC:11064

27. Y+LAT2 Utilized transport (r1898)
   L-alanine [cytoplasm] + L-isoleucine [extracellular space] + sodium(1+) [extracellular space] => L-alanine [extracellular space] + L-isoleucine [cytoplasm] + sodium(1+) [cytoplasm]
   Genes: HGNC:11064

28. Y+LAT2 Utilized transport (r1701)
   L-alanine [extracellular space] + L-isoleucine [cytoplasm] + sodium(1+) [extracellular space] => L-alanine [cytoplasm] + L-isoleucine [extracellular space] + sodium(1+) [cytoplasm]
   Genes: HGNC:11064

29. Y+LAT2 Utilized transport (r1897)
   glycine [cytoplasm] + L-isoleucine [extracellular space] + sodium(1+) [extracellular space] => glycine [extracellular space] + L-isoleucine [cytoplasm] + sodium(1+) [cytoplasm]
   Genes: HGNC:11064

30. glycine transport via sodium symport (GLYt4)
   glycine [extracellular space] + sodium(1+) [extracellular space] => glycine [cytoplasm] + sodium(1+) [cytoplasm]
   Genes: HGNC:11047 or HGNC:13447 or HGNC:13448 or (HGNC:13557 and HGNC:27960) or HGNC:14679 or (HGNC:27960 and HGNC:29437)

31. Y+LAT2 Utilized transport (r1702)
   L-glutamine [extracellular space] + glycine [cytoplasm] + sodium(1+) [extracellular space] => L-glutamine [cytoplasm] + glycine [extracellular space] + sodium(1+) [cytoplasm]
   Genes: HGNC:11064

32. Y+LAT2 Utilized transport (r1673)
   L-glutamine [cytoplasm] + glycine [extracellular space] + sodium(1+) [extracellular space] => L-glutamine [extracellular space] + glycine [cytoplasm] + sodium(1+) [cytoplasm]
   Genes: HGNC:11064

33. L-glutamine reversible transport via sodium symport (GLNt4)
   L-glutamine [extracellular space] + sodium(1+) [extracellular space] => L-glutamine [cytoplasm] + sodium(1+) [cytoplasm]
   Genes: HGNC:11047 or HGNC:13447 or HGNC:13448 or (HGNC:13557 and HGNC:27960) or HGNC:14679 or (HGNC:27960 and HGNC:29437)

34. Y+LAT2 Utilized transport (r1734)
   L-glutamine [cytoplasm] + L-methionine [extracellular space] + sodium(1+) [extracellular space] => L-glutamine [extracellular space] + L-methionine [cytoplasm] + sodium(1+) [cytoplasm]
   Genes: HGNC:11064

35. Y+LAT2 Utilized transport (r1705)
   L-glutamine [extracellular space] + L-methionine [cytoplasm] + sodium(1+) [extracellular space] => L-glutamine [cytoplasm] + L-methionine [extracellular space] + sodium(1+) [cytoplasm]
   Genes: HGNC:11064

36. Y+LAT2 Utilized transport (r1749)
   L-glutamine [cytoplasm] + sodium(1+) [extracellular space] + L-tryptophan [extracellular space] => L-glutamine [extracellular space] + sodium(1+) [cytoplasm] + L-tryptophan [cytoplasm]
   Genes: HGNC:11064

37. Y+LAT2 Utilized transport (r1706)
   L-glutamine [extracellular space] + sodium(1+) [extracellular space] + L-tryptophan [cytoplasm] => L-glutamine [cytoplasm] + sodium(1+) [cytoplasm] + L-tryptophan [extracellular space]
   Genes: HGNC:11064

38. Y+LAT2 Utilized transport (r1764)
   L-glutamine [cytoplasm] + sodium(1+) [extracellular space] + L-phenylalanine [extracellular space] => L-glutamine [extracellular space] + sodium(1+) [cytoplasm] + L-phenylalanine [cytoplasm]
   Genes: HGNC:11064

39. Y+LAT2 Utilized transport (r1707)
   L-glutamine [extracellular space] + sodium(1+) [extracellular space] + L-phenylalanine [cytoplasm] => L-glutamine [cytoplasm] + sodium(1+) [cytoplasm] + L-phenylalanine [extracellular space]
   Genes: HGNC:11064

40. Y+LAT2 Utilized transport (r1779)
   L-glutamine [cytoplasm] + sodium(1+) [extracellular space] + L-tyrosine [extracellular space] => L-glutamine [extracellular space] + sodium(1+) [cytoplasm] + L-tyrosine [cytoplasm]
   Genes: HGNC:11064

41. Y+LAT2 Utilized transport (r1708)
   L-glutamine [extracellular space] + sodium(1+) [extracellular space] + L-tyrosine [cytoplasm] => L-glutamine [cytoplasm] + sodium(1+) [cytoplasm] + L-tyrosine [extracellular space]
   Genes: HGNC:11064

42. Y+LAT2 Utilized transport (r1809)
   L-glutamine [cytoplasm] + L-leucine [extracellular space] + sodium(1+) [extracellular space] => L-glutamine [extracellular space] + L-leucine [cytoplasm] + sodium(1+) [cytoplasm]
   Genes: HGNC:11064

43. Y+LAT2 Utilized transport (r1710)
   L-glutamine [extracellular space] + L-leucine [cytoplasm] + sodium(1+) [extracellular space] => L-glutamine [cytoplasm] + L-leucine [extracellular space] + sodium(1+) [cytoplasm]
   Genes: HGNC:11064

44. Y+LAT2 Utilized transport (r1824)
   L-glutamine [cytoplasm] + sodium(1+) [extracellular space] + L-proline [extracellular space] => L-glutamine [extracellular space] + sodium(1+) [cytoplasm] + L-proline [cytoplasm]
   Genes: HGNC:11064

45. Y+LAT2 Utilized transport (r1711)
   L-glutamine [extracellular space] + sodium(1+) [extracellular space] + L-proline [cytoplasm] => L-glutamine [cytoplasm] + sodium(1+) [cytoplasm] + L-proline [extracellular space]
   Genes: HGNC:11064

46. Y+LAT2 Utilized transport (r1854)
   L-glutamine [cytoplasm] + sodium(1+) [extracellular space] + L-valine [extracellular space] => L-glutamine [extracellular space] + sodium(1+) [cytoplasm] + L-valine [cytoplasm]
   Genes: HGNC:11064

47. Y+LAT2 Utilized transport (r1713)
   L-glutamine [extracellular space] + sodium(1+) [extracellular space] + L-valine [cytoplasm] => L-glutamine [cytoplasm] + sodium(1+) [cytoplasm] + L-valine [extracellular space]
   Genes: HGNC:11064

48. Y+LAT2 Utilized transport (r1884)
   L-glutamine [cytoplasm] + L-homoserine [extracellular space] + sodium(1+) [extracellular space] => L-glutamine [extracellular space] + L-homoserine [cytoplasm] + sodium(1+) [cytoplasm]
   Genes: HGNC:11064

49. Y+LAT2 Utilized transport (r1715)
   L-glutamine [extracellular space] + L-homoserine [cytoplasm] + sodium(1+) [extracellular space] => L-glutamine [cytoplasm] + L-homoserine [extracellular space] + sodium(1+) [cytoplasm]
   Genes: HGNC:11064

50. Y+LAT2 Utilized transport (r1899)
   L-glutamine [cytoplasm] + L-isoleucine [extracellular space] + sodium(1+) [extracellular space] => L-glutamine [extracellular space] + L-isoleucine [cytoplasm] + sodium(1+) [cytoplasm]
   Genes: HGNC:11064

51. Y+LAT2 Utilized transport (r1716)
   L-glutamine [extracellular space] + L-isoleucine [cytoplasm] + sodium(1+) [extracellular space] => L-glutamine [cytoplasm] + L-isoleucine [extracellular space] + sodium(1+) [cytoplasm]
   Genes: HGNC:11064

52. Y+LAT2 Utilized transport (r1900)
   L-isoleucine [extracellular space] + sodium(1+) [extracellular space] + L-serine [cytoplasm] => L-isoleucine [cytoplasm] + sodium(1+) [cytoplasm] + L-serine [extracellular space]
   Genes: HGNC:11064

53. Y+LAT2 Utilized transport (r1686)
   glycine [extracellular space] + L-isoleucine [cytoplasm] + sodium(1+) [extracellular space] => glycine [cytoplasm] + L-isoleucine [extracellular space] + sodium(1+) [cytoplasm]
   Genes: HGNC:11064

54. Y+LAT2 Utilized transport (r1717)
   glycine [cytoplasm] + sodium(1+) [extracellular space] + L-serine [extracellular space] => glycine [extracellular space] + sodium(1+) [cytoplasm] + L-serine [cytoplasm]
   Genes: HGNC:11064

55. Y+LAT2 Utilized transport (r1674)
   glycine [extracellular space] + sodium(1+) [extracellular space] + L-serine [cytoplasm] => glycine [cytoplasm] + sodium(1+) [cytoplasm] + L-serine [extracellular space]
   Genes: HGNC:11064

56. Y+LAT2 Utilized transport (r1732)
   glycine [cytoplasm] + L-methionine [extracellular space] + sodium(1+) [extracellular space] => glycine [extracellular space] + L-methionine [cytoplasm] + sodium(1+) [cytoplasm]
   Genes: HGNC:11064

57. Y+LAT2 Utilized transport (r1675)
   glycine [extracellular space] + L-methionine [cytoplasm] + sodium(1+) [extracellular space] => glycine [cytoplasm] + L-methionine [extracellular space] + sodium(1+) [cytoplasm]
   Genes: HGNC:11064

58. Y+LAT2 Utilized transport (r1747)
   glycine [cytoplasm] + sodium(1+) [extracellular space] + L-tryptophan [extracellular space] => glycine [extracellular space] + sodium(1+) [cytoplasm] + L-tryptophan [cytoplasm]
   Genes: HGNC:11064

59. Y+LAT2 Utilized transport (r1676)
   glycine [extracellular space] + sodium(1+) [extracellular space] + L-tryptophan [cytoplasm] => glycine [cytoplasm] + sodium(1+) [cytoplasm] + L-tryptophan [extracellular space]
   Genes: HGNC:11064

60. Y+LAT2 Utilized transport (r1762)
   glycine [cytoplasm] + sodium(1+) [extracellular space] + L-phenylalanine [extracellular space] => glycine [extracellular space] + sodium(1+) [cytoplasm] + L-phenylalanine [cytoplasm]
   Genes: HGNC:11064

61. Y+LAT2 Utilized transport (r1677)
   glycine [extracellular space] + sodium(1+) [extracellular space] + L-phenylalanine [cytoplasm] => glycine [cytoplasm] + sodium(1+) [cytoplasm] + L-phenylalanine [extracellular space]
   Genes: HGNC:11064

62. Y+LAT2 Utilized transport (r1777)
   glycine [cytoplasm] + sodium(1+) [extracellular space] + L-tyrosine [extracellular space] => glycine [extracellular space] + sodium(1+) [cytoplasm] + L-tyrosine [cytoplasm]
   Genes: HGNC:11064

63. Y+LAT2 Utilized transport (r1678)
   glycine [extracellular space] + sodium(1+) [extracellular space] + L-tyrosine [cytoplasm] => glycine [cytoplasm] + sodium(1+) [cytoplasm] + L-tyrosine [extracellular space]
   Genes: HGNC:11064

64. Y+LAT2 Utilized transport (r1792)
   L-cysteine [extracellular space] + glycine [cytoplasm] + sodium(1+) [extracellular space] => L-cysteine [cytoplasm] + glycine [extracellular space] + sodium(1+) [cytoplasm]
   Genes: HGNC:11064

65. L-serine/L-cysteine Na-dependent exchange (Ser-L in) (SERCYSNaEx)
   L-cysteine [cytoplasm] + sodium(1+) [extracellular space] + L-serine [extracellular space] => L-cysteine [extracellular space] + sodium(1+) [cytoplasm] + L-serine [cytoplasm]
   Genes: HGNC:10942 or HGNC:10943

66. L-serine/L-cysteine Na-dependent exchange (Cys-L in) (CYSSERNaEx)
   L-cysteine [extracellular space] + sodium(1+) [extracellular space] + L-serine [cytoplasm] => L-cysteine [cytoplasm] + sodium(1+) [cytoplasm] + L-serine [extracellular space]
   Genes: HGNC:10942 or HGNC:10943

67. L-cysteine/L-threonine Na-dependent exchange (Thr-L in) (THRCYSNaEx)
   L-cysteine [cytoplasm] + sodium(1+) [extracellular space] + L-threonine [extracellular space] => L-cysteine [extracellular space] + sodium(1+) [cytoplasm] + L-threonine [cytoplasm]
   Genes: HGNC:10942 or HGNC:10943

68. L-cysteine/L-threonine Na-dependent exchange (Cys-L in) (CYSTHRNaEx)
   L-cysteine [extracellular space] + sodium(1+) [extracellular space] + L-threonine [cytoplasm] => L-cysteine [cytoplasm] + sodium(1+) [cytoplasm] + L-threonine [extracellular space]
   Genes: HGNC:10942 or HGNC:10943

69. Y+LAT2 Utilized transport (r1679)
   L-cysteine [cytoplasm] + glycine [extracellular space] + sodium(1+) [extracellular space] => L-cysteine [extracellular space] + glycine [cytoplasm] + sodium(1+) [cytoplasm]
   Genes: HGNC:11064

70. Y+LAT2 Utilized transport (r1796)
   L-cysteine [extracellular space] + L-methionine [cytoplasm] + sodium(1+) [extracellular space] => L-cysteine [cytoplasm] + L-methionine [extracellular space] + sodium(1+) [cytoplasm]
   Genes: HGNC:11064

71. Y+LAT2 Utilized transport (r1739)
   L-cysteine [cytoplasm] + L-methionine [extracellular space] + sodium(1+) [extracellular space] => L-cysteine [extracellular space] + L-methionine [cytoplasm] + sodium(1+) [cytoplasm]
   Genes: HGNC:11064

72. Y+LAT2 Utilized transport (r1797)
   L-cysteine [extracellular space] + sodium(1+) [extracellular space] + L-tryptophan [cytoplasm] => L-cysteine [cytoplasm] + sodium(1+) [cytoplasm] + L-tryptophan [extracellular space]
   Genes: HGNC:11064

73. Y+LAT2 Utilized transport (r1754)
   L-cysteine [cytoplasm] + sodium(1+) [extracellular space] + L-tryptophan [extracellular space] => L-cysteine [extracellular space] + sodium(1+) [cytoplasm] + L-tryptophan [cytoplasm]
   Genes: HGNC:11064

74. Y+LAT2 Utilized transport (r1798)
   L-cysteine [extracellular space] + sodium(1+) [extracellular space] + L-phenylalanine [cytoplasm] => L-cysteine [cytoplasm] + sodium(1+) [cytoplasm] + L-phenylalanine [extracellular space]
   Genes: HGNC:11064

75. Y+LAT2 Utilized transport (r1769)
   L-cysteine [cytoplasm] + sodium(1+) [extracellular space] + L-phenylalanine [extracellular space] => L-cysteine [extracellular space] + sodium(1+) [cytoplasm] + L-phenylalanine [cytoplasm]
   Genes: HGNC:11064

76. Y+LAT2 Utilized transport (r1799)
   L-cysteine [extracellular space] + sodium(1+) [extracellular space] + L-tyrosine [cytoplasm] => L-cysteine [cytoplasm] + sodium(1+) [cytoplasm] + L-tyrosine [extracellular space]
   Genes: HGNC:11064

77. Y+LAT2 Utilized transport (r1784)
   L-cysteine [cytoplasm] + sodium(1+) [extracellular space] + L-tyrosine [extracellular space] => L-cysteine [extracellular space] + sodium(1+) [cytoplasm] + L-tyrosine [cytoplasm]
   Genes: HGNC:11064

78. Y+LAT2 Utilized transport (r1800)
   L-cysteine [extracellular space] + L-leucine [cytoplasm] + sodium(1+) [extracellular space] => L-cysteine [cytoplasm] + L-leucine [extracellular space] + sodium(1+) [cytoplasm]
   Genes: HGNC:11064

79. Y+LAT2 Utilized transport (r1815)
   L-cysteine [cytoplasm] + L-leucine [extracellular space] + sodium(1+) [extracellular space] => L-cysteine [extracellular space] + L-leucine [cytoplasm] + sodium(1+) [cytoplasm]
   Genes: HGNC:11064

80. Y+LAT2 Utilized transport (r1801)
   L-cysteine [extracellular space] + sodium(1+) [extracellular space] + L-proline [cytoplasm] => L-cysteine [cytoplasm] + sodium(1+) [cytoplasm] + L-proline [extracellular space]
   Genes: HGNC:11064

81. Y+LAT2 Utilized transport (r1830)
   L-cysteine [cytoplasm] + sodium(1+) [extracellular space] + L-proline [extracellular space] => L-cysteine [extracellular space] + sodium(1+) [cytoplasm] + L-proline [cytoplasm]
   Genes: HGNC:11064

82. Y+LAT2 Utilized transport (r1803)
   L-cysteine [extracellular space] + sodium(1+) [extracellular space] + L-valine [cytoplasm] => L-cysteine [cytoplasm] + sodium(1+) [cytoplasm] + L-valine [extracellular space]
   Genes: HGNC:11064

83. Y+LAT2 Utilized transport (r1860)
   L-cysteine [cytoplasm] + sodium(1+) [extracellular space] + L-valine [extracellular space] => L-cysteine [extracellular space] + sodium(1+) [cytoplasm] + L-valine [cytoplasm]
   Genes: HGNC:11064

84. Y+LAT2 Utilized transport (r1805)
   L-cysteine [extracellular space] + L-homoserine [cytoplasm] + sodium(1+) [extracellular space] => L-cysteine [cytoplasm] + L-homoserine [extracellular space] + sodium(1+) [cytoplasm]
   Genes: HGNC:11064

85. Y+LAT2 Utilized transport (r1890)
   L-cysteine [cytoplasm] + L-homoserine [extracellular space] + sodium(1+) [extracellular space] => L-cysteine [extracellular space] + L-homoserine [cytoplasm] + sodium(1+) [cytoplasm]
   Genes: HGNC:11064

86. Y+LAT2 Utilized transport (r1806)
   L-cysteine [extracellular space] + L-isoleucine [cytoplasm] + sodium(1+) [extracellular space] => L-cysteine [cytoplasm] + L-isoleucine [extracellular space] + sodium(1+) [cytoplasm]
   Genes: HGNC:11064

87. Y+LAT2 Utilized transport (r1905)
   L-cysteine [cytoplasm] + L-isoleucine [extracellular space] + sodium(1+) [extracellular space] => L-cysteine [extracellular space] + L-isoleucine [cytoplasm] + sodium(1+) [cytoplasm]
   Genes: HGNC:11064

88. Y+LAT2 Utilized transport (r1952)
   L-cysteine [extracellular space] + L-lysinium(1+) [cytoplasm] + sodium(1+) [extracellular space] => L-cysteine [cytoplasm] + L-lysinium(1+) [extracellular space] + sodium(1+) [cytoplasm]
   Genes: HGNC:11064

89. L-lysine transport in via sodium symport (LYSt4)
   L-lysinium(1+) [extracellular space] + sodium(1+) [extracellular space] => L-lysinium(1+) [cytoplasm] + sodium(1+) [cytoplasm]
   Genes: HGNC:10969 or HGNC:11047

90. Y+LAT2 Utilized transport (r1664)
   L-lysinium(1+) [extracellular space] + ornithine [cytoplasm] <=> L-lysinium(1+) [cytoplasm] + ornithine [extracellular space]
   Genes: HGNC:11064

91. Y+LAT2 Utilized transport (r1665)
   L-histidine [cytoplasm] + L-lysinium(1+) [extracellular space] <=> L-histidine [extracellular space] + L-lysinium(1+) [cytoplasm]
   Genes: HGNC:11064

92. L-histidine transport in via sodium symport (HISt4)
   L-histidine [extracellular space] + sodium(1+) [extracellular space] => L-histidine [cytoplasm] + sodium(1+) [cytoplasm]
   Genes: HGNC:11047 or HGNC:13448

93. Y+LAT2 Utilized transport (r1668)
   L-argininium(1+) [extracellular space] + L-histidine [cytoplasm] <=> L-argininium(1+) [cytoplasm] + L-histidine [extracellular space]
   Genes: HGNC:11064

94. Y+LAT2 Utilized transport (r1667)
   L-argininium(1+) [extracellular space] + ornithine [cytoplasm] <=> L-argininium(1+) [cytoplasm] + ornithine [extracellular space]
   Genes: HGNC:11064

95. Y+LAT2 Utilized transport (r1669)
   L-argininium(1+) [extracellular space] + L-citrulline [cytoplasm] <=> L-argininium(1+) [cytoplasm] + L-citrulline [extracellular space]
   Genes: HGNC:11064

96. Y+LAT2 Utilized transport (r1913)
   L-argininium(1+) [cytoplasm] + glycine [extracellular space] + sodium(1+) [extracellular space] => L-argininium(1+) [extracellular space] + glycine [cytoplasm] + sodium(1+) [cytoplasm]
   Genes: HGNC:11064

97. Y+LAT2 Utilized transport (r1807)
   glycine [cytoplasm] + L-leucine [extracellular space] + sodium(1+) [extracellular space] => glycine [extracellular space] + L-leucine [cytoplasm] + sodium(1+) [cytoplasm]
   Genes: HGNC:11064

98. Y+LAT2 Utilized transport (r1680)
   glycine [extracellular space] + L-leucine [cytoplasm] + sodium(1+) [extracellular space] => glycine [cytoplasm] + L-leucine [extracellular space] + sodium(1+) [cytoplasm]
   Genes: HGNC:11064

99. Y+LAT2 Utilized transport (r1822)
   glycine [cytoplasm] + sodium(1+) [extracellular space] + L-proline [extracellular space] => glycine [extracellular space] + sodium(1+) [cytoplasm] + L-proline [cytoplasm]
   Genes: HGNC:11064

100. Y+LAT2 Utilized transport (r1681)
   glycine [extracellular space] + sodium(1+) [extracellular space] + L-proline [cytoplasm] => glycine [cytoplasm] + sodium(1+) [cytoplasm] + L-proline [extracellular space]
   Genes: HGNC:11064

101. Y+LAT2 Utilized transport (r1837)
   L-asparagine [extracellular space] + glycine [cytoplasm] + sodium(1+) [extracellular space] => L-asparagine [cytoplasm] + glycine [extracellular space] + sodium(1+) [cytoplasm]
   Genes: HGNC:11064

102. Y+LAT2 Utilized transport (r1682)
   L-asparagine [cytoplasm] + glycine [extracellular space] + sodium(1+) [extracellular space] => L-asparagine [extracellular space] + glycine [cytoplasm] + sodium(1+) [cytoplasm]
   Genes: HGNC:11064

103. L-asparagine transport in via sodium symport (ASNt4)
   L-asparagine [extracellular space] + sodium(1+) [extracellular space] => L-asparagine [cytoplasm] + sodium(1+) [cytoplasm]
   Genes: HGNC:11047 or HGNC:13447 or HGNC:13448 or (HGNC:13557 and HGNC:27960) or HGNC:14679 or (HGNC:27960 and HGNC:29437)

104. Y+LAT2 Utilized transport (r1742)
   L-asparagine [cytoplasm] + L-methionine [extracellular space] + sodium(1+) [extracellular space] => L-asparagine [extracellular space] + L-methionine [cytoplasm] + sodium(1+) [cytoplasm]
   Genes: HGNC:11064

105. Y+LAT2 Utilized transport (r1841)
   L-asparagine [extracellular space] + L-methionine [cytoplasm] + sodium(1+) [extracellular space] => L-asparagine [cytoplasm] + L-methionine [extracellular space] + sodium(1+) [cytoplasm]
   Genes: HGNC:11064

106. Y+LAT2 Utilized transport (r1757)
   L-asparagine [cytoplasm] + sodium(1+) [extracellular space] + L-tryptophan [extracellular space] => L-asparagine [extracellular space] + sodium(1+) [cytoplasm] + L-tryptophan [cytoplasm]
   Genes: HGNC:11064

107. Y+LAT2 Utilized transport (r1842)
   L-asparagine [extracellular space] + sodium(1+) [extracellular space] + L-tryptophan [cytoplasm] => L-asparagine [cytoplasm] + sodium(1+) [cytoplasm] + L-tryptophan [extracellular space]
   Genes: HGNC:11064

108. Y+LAT2 Utilized transport (r1772)
   L-asparagine [cytoplasm] + sodium(1+) [extracellular space] + L-phenylalanine [extracellular space] => L-asparagine [extracellular space] + sodium(1+) [cytoplasm] + L-phenylalanine [cytoplasm]
   Genes: HGNC:11064

109. Y+LAT2 Utilized transport (r1843)
   L-asparagine [extracellular space] + sodium(1+) [extracellular space] + L-phenylalanine [cytoplasm] => L-asparagine [cytoplasm] + sodium(1+) [cytoplasm] + L-phenylalanine [extracellular space]
   Genes: HGNC:11064

110. Y+LAT2 Utilized transport (r1787)
   L-asparagine [cytoplasm] + sodium(1+) [extracellular space] + L-tyrosine [extracellular space] => L-asparagine [extracellular space] + sodium(1+) [cytoplasm] + L-tyrosine [cytoplasm]
   Genes: HGNC:11064

111. Y+LAT2 Utilized transport (r1844)
   L-asparagine [extracellular space] + sodium(1+) [extracellular space] + L-tyrosine [cytoplasm] => L-asparagine [cytoplasm] + sodium(1+) [cytoplasm] + L-tyrosine [extracellular space]
   Genes: HGNC:11064

112. Y+LAT2 Utilized transport (r1817)
   L-asparagine [cytoplasm] + L-leucine [extracellular space] + sodium(1+) [extracellular space] => L-asparagine [extracellular space] + L-leucine [cytoplasm] + sodium(1+) [cytoplasm]
   Genes: HGNC:11064

113. Y+LAT2 Utilized transport (r1846)
   L-asparagine [extracellular space] + L-leucine [cytoplasm] + sodium(1+) [extracellular space] => L-asparagine [cytoplasm] + L-leucine [extracellular space] + sodium(1+) [cytoplasm]
   Genes: HGNC:11064

114. Y+LAT2 Utilized transport (r1832)
   L-asparagine [cytoplasm] + sodium(1+) [extracellular space] + L-proline [extracellular space] => L-asparagine [extracellular space] + sodium(1+) [cytoplasm] + L-proline [cytoplasm]
   Genes: HGNC:11064

115. Y+LAT2 Utilized transport (r1847)
   L-asparagine [extracellular space] + sodium(1+) [extracellular space] + L-proline [cytoplasm] => L-asparagine [cytoplasm] + sodium(1+) [cytoplasm] + L-proline [extracellular space]
   Genes: HGNC:11064

116. Y+LAT2 Utilized transport (r1863)
   L-asparagine [cytoplasm] + sodium(1+) [extracellular space] + L-valine [extracellular space] => L-asparagine [extracellular space] + sodium(1+) [cytoplasm] + L-valine [cytoplasm]
   Genes: HGNC:11064

117. Y+LAT2 Utilized transport (r1848)
   L-asparagine [extracellular space] + sodium(1+) [extracellular space] + L-valine [cytoplasm] => L-asparagine [cytoplasm] + sodium(1+) [cytoplasm] + L-valine [extracellular space]
   Genes: HGNC:11064

118. Y+LAT2 Utilized transport (r1893)
   L-asparagine [cytoplasm] + L-homoserine [extracellular space] + sodium(1+) [extracellular space] => L-asparagine [extracellular space] + L-homoserine [cytoplasm] + sodium(1+) [cytoplasm]
   Genes: HGNC:11064

119. Y+LAT2 Utilized transport (r1850)
   L-asparagine [extracellular space] + L-homoserine [cytoplasm] + sodium(1+) [extracellular space] => L-asparagine [cytoplasm] + L-homoserine [extracellular space] + sodium(1+) [cytoplasm]
   Genes: HGNC:11064

120. Y+LAT2 Utilized transport (r1908)
   L-asparagine [cytoplasm] + L-isoleucine [extracellular space] + sodium(1+) [extracellular space] => L-asparagine [extracellular space] + L-isoleucine [cytoplasm] + sodium(1+) [cytoplasm]
   Genes: HGNC:11064

121. Y+LAT2 Utilized transport (r1851)
   L-asparagine [extracellular space] + L-isoleucine [cytoplasm] + sodium(1+) [extracellular space] => L-asparagine [cytoplasm] + L-isoleucine [extracellular space] + sodium(1+) [cytoplasm]
   Genes: HGNC:11064

122. Y+LAT2 Utilized transport (r1901)
   L-isoleucine [extracellular space] + L-methionine [cytoplasm] + sodium(1+) [extracellular space] => L-isoleucine [cytoplasm] + L-methionine [extracellular space] + sodium(1+) [cytoplasm]
   Genes: HGNC:11064

123. Y+LAT2 Utilized transport (r1731)
   L-isoleucine [cytoplasm] + sodium(1+) [extracellular space] + L-serine [extracellular space] => L-isoleucine [extracellular space] + sodium(1+) [cytoplasm] + L-serine [cytoplasm]
   Genes: HGNC:11064

124. Y+LAT2 Utilized transport (r1902)
   L-isoleucine [extracellular space] + sodium(1+) [extracellular space] + L-tryptophan [cytoplasm] => L-isoleucine [cytoplasm] + sodium(1+) [cytoplasm] + L-tryptophan [extracellular space]
   Genes: HGNC:11064

125. Y+LAT2 Utilized transport (r1746)
   L-isoleucine [cytoplasm] + L-methionine [extracellular space] + sodium(1+) [extracellular space] => L-isoleucine [extracellular space] + L-methionine [cytoplasm] + sodium(1+) [cytoplasm]
   Genes: HGNC:11064

126. Y+LAT2 Utilized transport (r1903)
   L-isoleucine [extracellular space] + sodium(1+) [extracellular space] + L-phenylalanine [cytoplasm] => L-isoleucine [cytoplasm] + sodium(1+) [cytoplasm] + L-phenylalanine [extracellular space]
   Genes: HGNC:11064

127. Y+LAT2 Utilized transport (r1761)
   L-isoleucine [cytoplasm] + sodium(1+) [extracellular space] + L-tryptophan [extracellular space] => L-isoleucine [extracellular space] + sodium(1+) [cytoplasm] + L-tryptophan [cytoplasm]
   Genes: HGNC:11064

128. Y+LAT2 Utilized transport (r1904)
   L-isoleucine [extracellular space] + sodium(1+) [extracellular space] + L-tyrosine [cytoplasm] => L-isoleucine [cytoplasm] + sodium(1+) [cytoplasm] + L-tyrosine [extracellular space]
   Genes: HGNC:11064

129. Y+LAT2 Utilized transport (r1776)
   L-isoleucine [cytoplasm] + sodium(1+) [extracellular space] + L-phenylalanine [extracellular space] => L-isoleucine [extracellular space] + sodium(1+) [cytoplasm] + L-phenylalanine [cytoplasm]
   Genes: HGNC:11064

130. Y+LAT2 Utilized transport (r1906)
   L-isoleucine [extracellular space] + L-leucine [cytoplasm] + sodium(1+) [extracellular space] => L-isoleucine [cytoplasm] + L-leucine [extracellular space] + sodium(1+) [cytoplasm]
   Genes: HGNC:11064

131. Y+LAT2 Utilized transport (r1791)
   L-isoleucine [cytoplasm] + sodium(1+) [extracellular space] + L-tyrosine [extracellular space] => L-isoleucine [extracellular space] + sodium(1+) [cytoplasm] + L-tyrosine [cytoplasm]
   Genes: HGNC:11064

132. Y+LAT2 Utilized transport (r1907)
   L-isoleucine [extracellular space] + sodium(1+) [extracellular space] + L-proline [cytoplasm] => L-isoleucine [cytoplasm] + sodium(1+) [cytoplasm] + L-proline [extracellular space]
   Genes: HGNC:11064

133. Y+LAT2 Utilized transport (r1821)
   L-isoleucine [cytoplasm] + L-leucine [extracellular space] + sodium(1+) [extracellular space] => L-isoleucine [extracellular space] + L-leucine [cytoplasm] + sodium(1+) [cytoplasm]
   Genes: HGNC:11064

134. Y+LAT2 Utilized transport (r1909)
   L-isoleucine [extracellular space] + sodium(1+) [extracellular space] + L-valine [cytoplasm] => L-isoleucine [cytoplasm] + sodium(1+) [cytoplasm] + L-valine [extracellular space]
   Genes: HGNC:11064

135. Y+LAT2 Utilized transport (r1836)
   L-isoleucine [cytoplasm] + sodium(1+) [extracellular space] + L-proline [extracellular space] => L-isoleucine [extracellular space] + sodium(1+) [cytoplasm] + L-proline [cytoplasm]
   Genes: HGNC:11064

136. Y+LAT2 Utilized transport (r1910)
   L-isoleucine [extracellular space] + sodium(1+) [extracellular space] + L-threonine [cytoplasm] => L-isoleucine [cytoplasm] + sodium(1+) [cytoplasm] + L-threonine [extracellular space]
   Genes: HGNC:11064

137. Y+LAT2 Utilized transport (r1866)
   L-isoleucine [cytoplasm] + sodium(1+) [extracellular space] + L-valine [extracellular space] => L-isoleucine [extracellular space] + sodium(1+) [cytoplasm] + L-valine [cytoplasm]
   Genes: HGNC:11064

138. Y+LAT2 Utilized transport (r1911)
   L-homoserine [cytoplasm] + L-isoleucine [extracellular space] + sodium(1+) [extracellular space] => L-homoserine [extracellular space] + L-isoleucine [cytoplasm] + sodium(1+) [cytoplasm]
   Genes: HGNC:11064

139. L-homoserine via sodium symport (HOMt4)
   L-homoserine [extracellular space] + sodium(1+) [extracellular space] => L-homoserine [cytoplasm] + sodium(1+) [cytoplasm]
   Genes: HGNC:11057 or HGNC:11060 or HGNC:11061

140. Y+LAT2 Utilized transport (r1685)
   glycine [extracellular space] + L-homoserine [cytoplasm] + sodium(1+) [extracellular space] => glycine [cytoplasm] + L-homoserine [extracellular space] + sodium(1+) [cytoplasm]
   Genes: HGNC:11064